857099.9 (emmamglass/PATHGENN): Glyoxylate and dicarboxylate metabolism
Organism: Streptococcus mutans OMZ175
5 reactions and 9 genes.
The model file names no subsystems; reactions are grouped by the subsystem or pathway that their identifiers have in BiGG, VMH, KEGG or MetaCyc, so a group may be only a fragment of its pathway.
Identifiers like atm:ANT_02700 are KEGG genes, often of other species, which seem to stand in for this genome's matching genes.

reaction | equation | compartment | EC | gene rule | PMID
(2S)-ethylmalonyl-CoA epimerase | Ethylmalonyl-CoA <=> (2R)-ethylmalonyl-CoA | cytosol | 5.1.99.1 | atm:ANT_02700 | -
Phosphoglycolate Phosphatase, Glyoxysomal | 2-Phosphoglycolate + H2O => Phosphate + Glycolate | cytosol | 3.1.3.18 | smul:SMUL_2631 or tdf:H9L22_16180 or smut:SMUGS5_05585 or stc:str0217 | -
Formyltetrahydrofolate Hydrolase | H2O + 10-Formyltetrahydrofolate <=> Formate + H+ + Tetrahydrofolate | cytosol | 3.5.1.10 | hdl:HALDL1_14705 | -
Aminomethyltransferase | Glycine + NAD + Tetrahydrofolate <=> NADH + CO2 + NH3 + 5-10-Methylenetetrahydrofolate | cytosol | 1.4.4.2, 1.8.1.4, 2.1.2.10 | smu:SMU_1424 or smj:SMULJ23_0108 | -
Oxalate Decarboxylase | Oxalate + H+ => CO2 + Formate | cytosol | 4.1.1.2 | smj:SMULJ23_0117 | -

Genes: atm:ANT_02700, smul:SMUL_2631, tdf:H9L22_16180, smut:SMUGS5_05585, stc:str0217, smu:SMU_1424, smj:SMULJ23_0108, hdl:HALDL1_14705, smj:SMULJ23_0117